A KEGG organism pathway
Organism: Salmonella enterica subsp. enterica serovar Schwarzengrund (Prokaryotes > Bacteria > Enterobacteria > Salmonella)
Derived from the reference map by orthology, which does not show that the pathway is active here.

Genes
- mfd (SeSA_A1292): transcription-repair coupling factor [K03723; EC 5.6.2.4]
- uvrA (SeSA_A4503): excinuclease ABC, A subunit [K03701]
- uvrB (SeSA_A0948): excinuclease ABC, B subunit [K03702]
- uvrC (SeSA_A2102): excinuclease ABC, C subunit [K03703]
- uvrD (SeSA_A4161): DNA helicase II [K03657; EC 5.6.2.4]
- polA (SeSA_A4210): DNA polymerase I [K02335; EC 2.7.7.7]
- ligA (SeSA_A3947): DNA ligase, NAD-dependent [K01972; EC 6.5.1.2]
- ligA (SeSA_A2662): DNA ligase, NAD-dependent [K01972; EC 6.5.1.2]

This pathway is Nucleotide excision repair - Salmonella enterica subsp. enterica serovar Schwarzengrund.
KEGG pathway sew03420
Class: Genetic Information Processing > Replication and repair
